PWY-5386-1 in Hyphomicrobium nitrativorans
Subsystem of Hyphomicrobium-nitrativorans (paromita98/RECONSTRUCTION-OF-GENOME-SCALE-METABOLIC-MODEL), a genome-scale metabolic model of Hyphomicrobium nitrativorans. It holds 4 reactions and 4 genes.

1. (R)-S-Lactoylglutathione hydrolase, EC 3.1.2.6, 3.1.2.8
   H2O + (R)-S-Lactoylglutathione → H+ + GSH + D-Lactate  (cytosol)
   Genes: NC_022997_1_1896479_1897087 or NC_022997_1_621625_622380

2. (R)-S-Lactoylglutathione methylglyoxal-lyase (isomerizing), EC 4.4.1.5
   (R)-S-Lactoylglutathione ⇌ GSH + 2-Oxopropanal  (cytosol)

3. (R)-Lactate:ferricytochrome-c 2-oxidoreductase, EC 1.1.2.4
   2 Cytochrome c3+ + D-Lactate → Pyruvate + 2 H+ + 2 Cytochrome c2+  (cytosol)
   Genes: NC_022997_1_1200878_1202290 or NC_022997_1_1340034_1341410

4. S-(2-Hydroxyacyl)glutathione hydrolase, EC 3.1.2.6, 3.1.2.8
   H2O + S-(2-Hydroxyacyl)glutathione → GSH + 2-Hydroxy carboxylate  (cytosol)
   Genes: NC_022997_1_1896479_1897087 or NC_022997_1_621625_622380

Genes: NC_022997_1_1200878_1202290, NC_022997_1_1340034_1341410, NC_022997_1_1896479_1897087, NC_022997_1_621625_622380